Serinicoccus-marinus (paromita98/RECONSTRUCTION-OF-GENOME-SCALE-METABOLIC-MODEL): 4-hydroxy-2(1H)-quinolone biosynthesis
Organism: Serinicoccus marinus
4 reactions and 1 gene.

1. chorismate pyruvate-lyase (amino-accepting; anthranilate-forming) (rxn00726_c0), EC 4.1.3.27
   NH3 + Chorismate => H2O + H+ + Pyruvate + Anthranilate  (cytosol)
   Genes: NZ_CP043808_1_2829714_2827903
   KEGG R00985; MetaNetX MNXR95844

2. Anthranilate:CoA ligase (AMP-forming) (rxn00723_c0), EC 6.2.1.32
   ATP + CoA + Anthranilate => PPi + AMP + Anthranilyl-CoA  (cytosol)
   KEGG R00982; MetaNetX MNXR106771

3. Chorismate pyruvate-lyase (amino-accepting) (rxn00727_c0), EC 4.1.3.27
   L-Glutamine + Chorismate => H+ + Pyruvate + L-Glutamate + Anthranilate  (cytosol)
   Genes: NZ_CP043808_1_2829714_2827903
   KEGG R00986; MetaNetX MNXR95843

4. N-Methylanthranilate:CoA ligase (AMP-forming) (rxn05125_c0), EC 6.2.1.32
   ATP + CoA + N-Methylanthranilate => PPi + AMP + N-Methylanthraniloyl-CoA  (cytosol)
   KEGG R07416; MetaNetX MNXR111059